One subsystem of NL_bin_38_pep (JianfengLiu1/Biohydrogen_GEMs_iMeta), a genome-scale metabolic model of an organism or community that the file does not name: 11 reactions and 8 genes.
The model file names no subsystems; reactions are grouped by the subsystem or pathway that their identifiers have in BiGG, VMH, KEGG or MetaCyc, so a group may be only a fragment of its pathway.

1. AAAN
   Acetaldehyde + Acetyl-CoA + H+ + NADH <-> S-acetoin + CoA + NAD+  (cytosol)
   Genes: NL_bin_38_GM000059 and NL_bin_38_GM000756 and NL_bin_38_GM000757

2. 3-HYDROXYBUTYRATE-DEHYDROGENASE-RXN, EC 1.1.1.30
   (R)-3-Hydroxybutanoate + NAD+ <-> Acetoacetate + H+ + NADH  (cytosol)
   Genes: NL_bin_38_GM000830
   Rhea 20521, 20522; KEGG R01361; MetaNetX MNXR96232

3. Butyryl-coA reductase (NADH), EC 1.2.1.10, 1.2.1.57, 1.2.1.87
   Butanoyl-CoA + H+ + NADH -> Butanal + CoA + NAD+  (cytosol)
   Rhea 22968, 22969; KEGG R01172; MetaNetX MNXR96320

4. Butanol synthase, EC 1.1.1.-
   Butanal + H+ + NADH <-> 1-Butanol + NAD+  (cytosol)
   Genes: NL_bin_38_GM000010 or NL_bin_38_GM001389
   Rhea 33199, 33200; KEGG R03544; MetaNetX MNXR95728

5. Butanol synthase (NADPH), EC 1.1.1.-, 1.1.1.1, 1.1.1.188, 1.1.1.2, 1.1.1.21
   Butanal + H+ + NADPH -> 1-Butanol + NADP+  (cytosol)
   KEGG R03545; MetaNetX MNXR95729

6. Butyrate kinase, EC 2.7.2.7
   ATP + Butyrate (n-C4:0) <-> ADP + Butanoyl phosphate  (cytosol)
   Genes: NL_bin_38_GM000091
   MetaNetX MNXR96349

7. Phosphate butyryltransferase, EC 2.3.1.19
   Butanoyl-CoA + Phosphate <-> Butanoyl phosphate + CoA  (cytosol)
   Rhea 20892, 20893; KEGG R01174; MetaNetX MNXR102390

8. HCO3 equilibration reaction, EC 4.2.1.1
   CO2 + H2O <-> H+ + Bicarbonate  (cytosol)
   Genes: none (spontaneous)
   Rhea 10748, 10749; KEGG R00132, R10092; MetaNetX MNXR100482

9. Acetoin dehydrogenase, EC 1.1.1.303
   R Acetoin + NAD+ -> Diacetyl + H+ + NADH  (cytosol)
   Rhea 22900, 22901; KEGG R02855; MetaNetX MNXR95419

10. ACTD_1
   Diacetyl + NADH + H+ -> R Acetoin + NAD+  (cytosol)
   Genes: NL_bin_38_GM001443

11. SAOR
   Diacetyl + NADH + H+ -> S-acetoin + NAD+  (cytosol)
   Genes: NL_bin_38_GM001443

Subsystem: Butanoate metabolism